fatty acid beta-oxidation (peroxisome, yeast) in Isoalcanivorax pacificus
Subsystem of Alcanivorax-pacificus (paromita98/RECONSTRUCTION-OF-GENOME-SCALE-METABOLIC-MODEL), a genome-scale metabolic model of Isoalcanivorax pacificus. It holds 24 reactions and 1 gene.

reaction | equation | compartment | EC | gene rule | PMID
rxn00598_c0: Succinyl-CoA:acetyl-CoA C-acyltransferase | CoA + 3-Oxoadipyl-CoA -> Acetyl-CoA + Succinyl-CoA | cytosol | 2.3.1.16 | - | -
rxn00676_c0: acetyl-CoA:propanoyl-CoA 2-C-acetyltransferase | Acetyl-CoA + Propionyl-CoA <-> CoA + 2-Methylacetoacetyl-CoA | cytosol | 2.3.1.16 | - | -
rxn00874_c0: butanoyl-CoA:acetyl-CoA C-butanoyltransferase | Acetyl-CoA + Butyryl-CoA <-> CoA + 3-Oxohexanoyl-CoA | cytosol | 2.3.1.16 | - | -
rxn02680_c0: Octanoyl-CoA:acetyl-CoA C-acyltransferase | Acetyl-CoA + Octanoyl-CoA <-> CoA + 3-Oxodecanoyl-CoA | cytosol | 2.3.1.16 | - | -
rxn02804_c0: myristoyl-CoA:acetylCoA C-myristoyltransferase | Acetyl-CoA + Myristoyl-CoA <-> CoA + 3-Oxopalmitoyl-CoA | cytosol | 2.3.1.16 | - | -
rxn03243_c0: Decanoyl-CoA:acetyl-CoA C-acyltransferase | Acetyl-CoA + Decanoyl-CoA <-> CoA + 3-Oxododecanoyl-CoA | cytosol | 2.3.1.16 | - | -
rxn03248_c0: Hexanoyl-CoA:acetyl-CoA C-acyltransferase | Acetyl-CoA + Hexanoyl-CoA <-> CoA + 3-Oxooctanoyl-CoA | cytosol | 2.3.1.16 | - | -
rxn03796_c0: rxn03796 | CoA + Benzoyl acetyl-CoA <-> H+ + Acetyl-CoA + Benzoyl-CoA | cytosol | 2.3.1.16 | - | -
rxn05831_c0: Acyl-CoA:acetyl-CoA C-acyltransferase | Acetyl-CoA + Acyl-CoA <-> CoA + 3-Oxoacyl-CoA | cytosol | 2.3.1.16 | - | -
rxn06510_c0: Lauroyl-CoA:acetyl-CoA C-acyltransferase | Acetyl-CoA + Lauroyl-CoA <-> CoA + 3-Oxotetradecanoyl-CoA | cytosol | 2.3.1.16 | - | -
rxn07681_c0: rxn07681 | Acetyl-CoA + OPC6-CoA <-> CoA + 3-Oxo-OPC8-CoA | cytosol | 2.3.1.16 | - | -
rxn07685_c0: rxn07685 | Acetyl-CoA + OPC4-CoA <-> CoA + 3-Oxo-OPC6-CoA | cytosol | 2.3.1.16 | - | -
rxn07689_c0: rxn07689 | Acetyl-CoA + (+)-7-Isojasmonic acid CoA <-> CoA + 3-Oxo-OPC4-CoA | cytosol | 2.3.1.16 | - | -
rxn07727_c0: rxn07727 | Acetyl-CoA + (4Z,7Z,10Z,13Z,16Z,19Z)-Docosahexaenoyl-CoA <-> CoA + (6Z,9Z,12Z,15Z,18Z,21Z)-3-Oxotetracosahexa-6,9,12,15,18,21-enoyl-CoA | cytosol | 2.3.1.16 | - | -
rxn07743_c0: rxn07743 | Acetyl-CoA + (4Z,7Z,10Z,13Z,16Z)-Docosapentaenoyl-CoA <-> CoA + (6Z,9Z,12Z,15Z,18Z)-3-Oxotetracosapenta-6,9,12,15,18-enoyl-CoA | cytosol | 2.3.1.16 | - | -
rxn07880_c0: 7-methyl-3-oxo-6-octenoyl-CoA:acetyl-CoA C-acyltransferase | CoA + 7-Methyl-3-oxo-6-octenoyl-CoA <-> Acetyl-CoA + 5-Methylhex-4-enoyl-CoA | cytosol | 2.3.1.16 | - | -
rxn07884_c0: 3-methylcrotonyl-CoA:acetyl-CoA C-acyltransferase | CoA + 5-Methyl-3-oxo-4-hexenoyl-CoA <-> H+ + Acetyl-CoA + Dimethylacryloyl-CoA | cytosol | 2.3.1.16 | - | -
rxn03288_c0: acetyl-CoA C-acyltransferase, putative / 3-ketoacyl-CoA thiolase, putative | CoA + 3alpha,7alpha-Dihydroxy-5beta-24-oxocholestanoyl-CoA -> Propionyl-CoA + Chenodeoxyglycocholoyl-CoA | cytosol | 2.3.1.16 | - | -
rxn08767_c0: 3-ketoacyl-CoA thiolase | CoA + 3-Oxostearoyl-CoA -> H+ + Acetyl-CoA + Palmitoyl-CoA | cytosol | 2.3.1.16 | - | -
rxn09476_c0: acyl-CoA oxidase (hexadecanoyl-CoA), peroxisomal | O2 + Palmitoyl-CoA -> H2O2 + (2E)-Hexadecenoyl-CoA | cytosol | 1.3.3.6 | NZ_CP004387_1_1620354_1621511 | -
rxn09475_c0: acyl-CoA oxidase (octadecanoyl-CoA), peroxisomal | H+ + O2 + strcoa -> H2O2 + (2E)-Octadecenoyl-CoA | cytosol | 1.3.3.6 | NZ_CP004387_1_1620354_1621511 | -
rxn09477_c0: acyl-CoA oxidase | O2 + Myristoyl-CoA -> H2O2 + (2E)-Tetradecenoyl-CoA | cytosol | 1.3.3.6 | NZ_CP004387_1_1620354_1621511 | -
rxn09478_c0: acyl-CoA oxidase (dodecanoyl-CoA), peroxisomal | O2 + Lauroyl-CoA -> H2O2 + (2E)-Dodecenoyl-CoA | cytosol | 1.3.3.6 | NZ_CP004387_1_1620354_1621511 | -
rxn09479_c0: acyl-CoA oxidase (decanoyl-CoA), peroxisomal | O2 + Decanoyl-CoA -> H2O2 + (2E)-Decenoyl-CoA | cytosol | 1.3.3.6 | NZ_CP004387_1_1620354_1621511 | -